Lactobacillus paralimentarius DSM 13961 = JCM 10707 (Tjmoutinho/Lactobacillus): Drug metabolism - cytochrome P450
Organism: Companilactobacillus paralimentarius
3 reactions and 5 genes.
The model file names no subsystems; reactions are grouped by the subsystem or pathway that their identifiers have in BiGG, VMH, KEGG or MetaCyc, so a group may be only a fragment of its pathway.

- NAD + 4-Hydroxy-5-phenyltetrahydro-1,3-oxazin-2-one ⇌ NADH + H+ + 5-Phenyl-1,3-oxazinane-2,4-dione in the cytosol. 4-hydroxy-5-phenyltetrahydro-1,3-oxazin-2-one:NAD+ oxidoreductase (EC 1.1.1.1), encoded by 1423765_._3_._peg_._1974 or 1423765_._3_._peg_._1975 or 1423765_._3_._peg_._2606 or 1423765_._3_._peg_._2831 or 1423765_._3_._peg_._627.
- NADH + H+ + Aldophosphamide ⇌ NAD + Alcophosphamide in the cytosol. alcophosphamide:NAD+ oxidoreductase (EC 1.1.1.1), encoded by 1423765_._3_._peg_._1974 or 1423765_._3_._peg_._1975 or 1423765_._3_._peg_._2606 or 1423765_._3_._peg_._2831 or 1423765_._3_._peg_._627.
- NAD + 2-Phenyl-1,3-propanediol monocarbamate ⇌ NADH + H+ + 3-Carbamoyl-2-phenylpropionaldehyde in the cytosol. 2-phenyl-1,3-propanediol monocarbamate:NAD+ oxidoreductase (EC 1.1.1.1), encoded by 1423765_._3_._peg_._1974 or 1423765_._3_._peg_._1975 or 1423765_._3_._peg_._2606 or 1423765_._3_._peg_._2831 or 1423765_._3_._peg_._627.

Genes: 1423765_._3_._peg_._1974, 1423765_._3_._peg_._1975, 1423765_._3_._peg_._2606, 1423765_._3_._peg_._2831, 1423765_._3_._peg_._627